Nitrogen metabolism in Clostridium sp. CAG:780
Subsystem of 1262839.0 (lanl/friendlyNets), a genome-scale metabolic model of Clostridium sp. CAG:780. It holds 3 reactions.
The model file names no subsystems; reactions are grouped by the subsystem or pathway that their identifiers have in BiGG, VMH, KEGG or MetaCyc, so a group may be only a fragment of its pathway.

1. carbamate hydro-lyase, EC 3.5.1.110, 4.2.1.104
   Carbamate + 2 H+ → CO2 + NH3  (cytosol)

2. ammonium-hydroxide:NADP+ oxidoreductase, EC 1.6.6.-, 1.7.1.15, 1.7.1.4
   3 NADH + 5 H+ + Nitrite → 2 H2O + 3 NAD + NH3  (cytosol)

3. ammonia:ferricytochrome-c oxidoreductase, EC 1.7.2.2
   6 Cytochrome c2+ + 8 H+ + Nitrite → 6 Cytochrome c3+ + 2 H2O + NH3  (cytosol)